A KEGG organism pathway
Organism: Chryseobacterium sp. 3008163 (Prokaryotes > Bacteria > Bacteroidota > Chryseobacterium)
Projected from a reference pathway through KEGG orthologs, so not all of it need apply to this organism.
Only part of this genome's gene assignments is listed here.

## Reactions
  Itaconate <=> Itaconyl-CoA. ATP + Itaconate + CoA <=> ADP + Orthophosphate + Itaconyl-CoA (R02404, EC 6.2.1.5). Catalysed by succinyl-CoA synthetase alpha subunit: sucD (EAG08_05965); succinyl-CoA synthetase beta subunit: EAG08_07665.

The pathway described above: C5-Branched dibasic acid metabolism - Chryseobacterium sp. 3008163
KEGG pathway chrs00660
Class: Metabolism > Carbohydrate metabolism
